Glycine, serine and threonine metabolism in Streptococcus sp. FDAARGOS_256
Subsystem of 1975706.0 (lanl/friendlyNets), a genome-scale metabolic model of Streptococcus sp. FDAARGOS_256. It holds 16 reactions and 16 genes.
The model file names no subsystems; reactions are grouped by the subsystem or pathway that their identifiers have in BiGG, VMH, KEGG or MetaCyc, so a group may be only a fragment of its pathway.

- ATP + L-Aspartate ⇌ 4-Phospho-L-aspartate + ADP in the cytosol. ATP:L-aspartate 4-phosphotransferase (EC 2.7.2.4), encoded by WP_000869637.1.
- NADPH + H+ + 4-Phospho-L-aspartate → NADP + Phosphate + L-Aspartate4-semialdehyde in the cytosol. L-Aspartate-4-semialdehyde:NADP+ oxidoreductase (phosphorylating) (EC 1.2.1.11), encoded by WP_049484421.1.
- L-Homoserine + NAD ⇌ NADH + H+ + L-Aspartate4-semialdehyde in the cytosol. L-Homoserine:NAD+ oxidoreductase (EC 1.1.1.3), encoded by WP_095725937.1.
- NADP + L-Homoserine ⇌ NADPH + H+ + L-Aspartate4-semialdehyde in the cytosol. L-Homoserine:NADP+ oxidoreductase (EC 1.1.1.3), encoded by WP_095725937.1.
- Glycerate + ATP → 3-Phosphoglycerate + ADP + H+ in the cytosol. ATP:(R)-glycerate 3-phosphotransferase (EC 2.7.1.31), encoded by WP_000161925.1 or WP_095726012.1.
- ATP + L-Homoserine → O-Phospho-L-homoserine + ADP + H+ in the cytosol. ATP:L-homoserine O-phosphotransferase (EC 2.7.1.39), encoded by WP_095725938.1.
- H2O + O-Phospho-L-homoserine → Phosphate + L-Threonine in the cytosol. O-phospho-L-homoserine phosphate-lyase (adding water;L-threonine-forming) (EC 4.2.3.1, 4.2.99.2), encoded by WP_061428661.1.
- L-Threonine → 2-Oxobutyrate + NH3 in the cytosol. L-threonine ammonia-lyase (2-oxobutanoate-forming) (EC 4.3.1.19), encoded by WP_084859609.1.
- L-Threonine → Glycine + Acetaldehyde in the cytosol. L-threonine acetaldehyde-lyase (glycine-forming) (EC 4.1.2.5), no gene assigned.
- H2O + Glycine + 5-10-Methylenetetrahydrofolate ⇌ Tetrahydrofolate + L-Serine in the cytosol. 5,10-Methylenetetrahydrofolate:glycine hydroxymethyltransferase (EC 2.1.2.1), encoded by WP_095726042.1.
- L-Serine → NH3 + Pyruvate in the cytosol. L-serine ammonia-lyase (EC 4.2.1.13, 4.3.1.17, 4.3.1.19), encoded by WP_084859609.1 or (WP_000555868.1 and WP_049490500.1).
- L-Serine + Indoleglycerol phosphate → H2O + L-Tryptophan + Glyceraldehyde3-phosphate in the cytosol. L-serine hydro-lyase [adding 1-C-(indol-3-yl)glycerol 3-phosphate; L-tryptophan and glyceraldehyde-3-phosphate-forming] (EC 4.2.1.20), encoded by WP_049491302.1 and WP_084939880.1.
- Glycine + H+ + Succinyl-CoA → CoA + CO2 + 5-Aminolevulinate in the cytosol. Succinyl-CoA:glycine C-succinyl-transferase(decarboxylating) (EC 2.3.1.37), no gene assigned.
- phosphoserine + H2O → Phosphate + L-Serine in the cytosol. O-phospho-L-serine phosphohydrolase (EC 3.1.3.3), encoded by WP_095726011.1.
- NAD + Choline ⇌ Betaine aldehyde + NADH + H+ in the cytosol. choline dehydrogenase (EC 1.1.1.1), encoded by WP_095725906.1 or WP_095726407.1.
- S-Adenosyl-homocysteine + H+ + Sarcosine → S-Adenosyl-L-methionine + Glycine in the cytosol. S-Adenosyl-L-methionine:glycine N-methyltransferase (EC 2.1.1.156, 2.1.1.162, 2.1.1.20), no gene assigned.